Organism: Homo sapiens
Category: Metabolic

Summary:
A triglyceride (TG, triacylglycerol, TAG, or triacylglyceride) is an ester derived from glycerol and three fatty acids. Triglycerides are the main constituents of body fat in humans and other animals, as well as vegetable fat. They are also present in the blood to enable the bidirectional transference of adipose fat and blood glucose from the liver, and are a major component of human skin oils. (Wikipedia) De novo biosynthesis of triglycerides is also known as the phosphatidic acid pathway, and it is mainly associated with the liver and adipose tissue. All membrane-localized enzymes are coloured dark green in the image. First, dihydroxyacetone phosphate (or glycerone phosphate) from glycolysis is used by the cytosolic enzyme glycerol-3-phosphate dehydrogenase [NAD(+)] to synthesize sn-glycerol 3-phosphate. Second, the mitochondrial outer membrane enzyme glycerol-3-phosphate acyltransferase esterifies an acyl-group to the sn-1 position of sn-glycerol 3-phosphate to form 1-acyl-sn-glycerol 3-phosphate (lysophosphatidic acid or LPA). The next three steps are localized to the endoplasmic reticulum membrane. The enzyme 1-acyl-sn-glycerol-3-phosphate acyltransferase converts LPA into phosphatidic acid (1,2-diacyl-sn-glycerol 3-phosphate) by esterifying an acyl-group to the sn-2 position of the glycerol backbone. Next, magnesium-dependent phosphatidate phosphatase catalyzes the conversion of phosphatidic acid into diacylglycerol. Last, the enzyme diacylglycerol O-acyltransferase synthesizes triacylglycerol from diacylglycerol and a fatty acyl-CoA.

Proteins:
Glycerol-3-phosphate acyltransferase 1, mitochondrial (GPAM, Q9HCL2); Glycerol-3-phosphate dehydrogenase [NAD(+)], cytoplasmic (GPD1, P21695); 1-acyl-sn-glycerol-3-phosphate acyltransferase alpha (AGPAT1, Q99943); Diacylglycerol O-acyltransferase 1 (DGAT1, O75907); Phosphatidate phosphatase LPIN1 (LPIN1, Q14693)

Metabolites:
Coenzyme A; DG(i-19:0/i-24:0/0:0); Dihydroxyacetone phosphate; Glycerol 3-phosphate; Heneicosanoyl-CoA; Hydrogen Ion; Isononadecanoyl-CoA; Isotetracosanoyl-CoA; LPA(i-19:0/0:0); NAD; NADH; PA(i-19:0/i-24:0); Phosphate; TG(i-19:0/i-24:0/21:0); Water

Steps:
1. NADH + Dihydroxyacetone phosphate + Hydrogen Ion => NAD + Glycerol 3-phosphate; enzyme: Glycerol-3-phosphate dehydrogenase [NAD(+)], cytoplasmic (GPD1)
2. Isononadecanoyl-CoA + Glycerol 3-phosphate => Coenzyme A + LPA(i-19:0/0:0); enzyme: Glycerol-3-phosphate acyltransferase 1, mitochondrial (GPAM)
3. Isotetracosanoyl-CoA + LPA(i-19:0/0:0) => Coenzyme A + PA(i-19:0/i-24:0); enzyme: 1-acyl-sn-glycerol-3-phosphate acyltransferase alpha (AGPAT1)
4. Water + PA(i-19:0/i-24:0) => DG(i-19:0/i-24:0/0:0) + Phosphate; enzyme: Phosphatidate phosphatase LPIN1 (LPIN1)
5. DG(i-19:0/i-24:0/0:0) + Heneicosanoyl-CoA => Coenzyme A + TG(i-19:0/i-24:0/21:0); enzyme: Diacylglycerol O-acyltransferase 1 (DGAT1)

Linked pathways:
Glycolysis via Dihydroxyacetone phosphate

References:
PMID 18238778, PMID 21873652, PMID 16214399, PMID 8944226, PMID 24549054, PMID 7772607, PMID 14702039, PMID 17974005

Pathway: De Novo Triacylglycerol Biosynthesis TG(i-19:0/i-24:0/21:0) (SMP0039818, PW040722)